Methane metabolism in Clostridium botulinum BKT015925
Subsystem of KBase model GCF_000204565.1, a genome-scale metabolic model of Clostridium botulinum BKT015925. It holds 3 reactions and 4 genes.
The model file names no subsystems; reactions are grouped by the subsystem or pathway that their identifiers have in BiGG, VMH, KEGG or MetaCyc, so a group may be only a fragment of its pathway.

- ATP + D-fructose-6-phosphate <-> ADP + H+ + D-fructose-1,6-bisphosphate in the cytosol. ATP:D-fructose-6-phosphate 1-phosphotransferase (EC 2.7.1.11), encoded by CBC4_RS02310.
- H2O + D-fructose-1,6-bisphosphate -> Phosphate + D-fructose-6-phosphate in the cytosol. D-Fructose-1,6-bisphosphate 1-phosphohydrolase (EC 3.1.3.11), encoded by CBC4_RS04245 or CBC4_RS03505.
- D-fructose-1,6-bisphosphate <-> Glycerone-phosphate + Glyceraldehyde3-phosphate in the cytosol. D-fructose-1,6-bisphosphate D-glyceraldehyde-3-phosphate-lyase (glycerone-phosphate-forming) (EC 4.1.2.13), encoded by CBC4_RS02770.